The Consensus Genome-Scale Metabolic Model of Yeast (hongzhonglu/digital_cell_course): Porphyrin and chlorophyll metabolism
Organism: Saccharomyces cerevisiae S288C
11 reactions and 19 genes.

reaction | equation | compartment | EC | gene rule | PMID
5-aminolevulinate synthase | H+ + L-glycine + succinyl-CoA → 5-aminolevulinate + CO2 + CoA | mitochondrion | 2.3.1.37 | HEM1 | -
porphobilinogen synthase | 2 5-aminolevulinate → H+ + 2 H2O + porphobilinogen | cytoplasm | 4.2.1.24 | HEM2 | -
hydroxymethylbilane synthase | H2O + 4 porphobilinogen → 4 ammonium + preuroporphyrinogen | cytoplasm | 2.5.1.61 | HEM3 | -
uroporphyrinogen-III synthase | preuroporphyrinogen → H2O + uroporphyrinogen III | cytoplasm | 4.2.1.75 | HEM4 | -
uroporphyrinogen decarboxylase (uroporphyrinogen III) | 4 H+ + uroporphyrinogen III → 4 CO2 + coproporphyrinogen III | cytoplasm | 4.1.1.37 | HEM12 | -
coproporphyrinogen oxidase (O2 required) | coproporphyrinogen III + 2 H+ + oxygen → 2 CO2 + 2 H2O + protoporphyrinogen | cytoplasm | 1.3.3.3 | HEM13 | -
protoporphyrinogen oxidase | 3 oxygen + 2 protoporphyrinogen → 6 H2O + 2 protoporphyrin | mitochondrion | 1.3.3.4 | HEM14 | -
ferrochelatase | iron(2+) + protoporphyrin → ferroheme b + 2 H+ | mitochondrion | 4.99.1.1 | HEM15 | -
Heme O synthase | farnesyl diphosphate + ferroheme b + H2O → diphosphate + heme o | mitochondrion | 2.5.1.- | COX10 | 11788607
heme O monooxygenase | heme o + NADH + oxygen → H2O + heme a + NAD | mitochondrion | 1.18.1.6 | COX15 or (ARH1 and YAH1) | 11788607
Fe(II):NADP+ oxidoreductase | NADPH [cytoplasm] + 2 iron(3+) [extracellular] ⇌ H+ [cytoplasm] + 2 iron(2+) [cytoplasm] + NADP(+) [cytoplasm] | several | 1.16.1.7 | FRE8 or FRE2 or FRE1 or FRE4 or FRE7 or FRE3 or FRE5 | -

Genes: HEM1, HEM13, HEM15, COX15, ARH1, YAH1, COX10, HEM3, HEM2, HEM14, HEM12, HEM4, FRE8, FRE2, FRE1, FRE4, FRE7, FRE3, FRE5